Glutamate metabolism in Bacteroides fragilis YCH46
Subsystem of AGORA 1.03 Bacteroides fragilis YCH46, a genome-scale metabolic model of Bacteroides fragilis YCH46. It holds 10 reactions and 9 genes.

reaction | equation | compartment | EC | gene rule | PMID
GLUR: glutamate racemase | D-Glutamate <-> L-glutamate(1-) | cytosol | 5.1.1.3 | 6666666.58861.peg.555 | -
GLNS: Glutamine Synthetase | ATP + L-glutamate(1-) + Ammonium -> ADP + L-glutamine + H+ + phosphate | cytosol | 6.3.1.2 | 6666666.58861.peg.1093 or 6666666.58861.peg.2319 | -
GLUN: glutaminase | L-glutamine + H2O -> L-glutamate(1-) + Ammonium | cytosol | 1.4.1.13, 1.4.7.1, 3.5.1.2 | 6666666.58861.peg.506 | -
GLUDC: Glutamate Decarboxylase | L-glutamate(1-) + H+ -> 4-Aminobutanoate + CO2 | cytosol | 4.1.1.15 | 6666666.58861.peg.505 | -
GLUDxi: glutamate dehydrogenase (NAD) | L-glutamate(1-) + H2O + NAD+ -> 2-Oxoglutarate + H+ + NADH + Ammonium | cytosol | 1.4.1.2, 1.4.1.3, 1.4.1.4 | 6666666.58861.peg.3726 or 6666666.58861.peg.3754 | -
GLUDy: glutamate dehydrogenase (NADP) | L-glutamate(1-) + H2O + NADP+ <-> 2-Oxoglutarate + H+ + NADPH + Ammonium | cytosol | 1.4.1.13, 1.4.1.3, 1.4.1.4 | 6666666.58861.peg.3726 or 6666666.58861.peg.3754 | -
GLUOX: L-Glutamate:NADP+ oxidoreductase (transaminating) | 2 L-glutamate(1-) + NADP+ <-> 2-Oxoglutarate + L-glutamine + H+ + NADPH | cytosol | - | 6666666.58861.peg.1060 | -
GLUSy: glutamate synthase (NADPH) | 2-Oxoglutarate + L-glutamine + H+ + NADPH -> 2 L-glutamate(1-) + NADP+ | cytosol | 1.4.1.13 | 6666666.58861.peg.1060 | -
P5CD: 1-pyrroline-5-carboxylate dehydrogenase | 1-Pyrroline-5-carboxylate + 2 H2O + NAD+ -> L-glutamate(1-) + H+ + NADH | cytosol | 1.2.1.88, 1.5.1.12 | 6666666.58861.peg.3920 | -
PUTA3: 1-pyrroline-5-carboxylate dehydrogenase | L-Glutamate 5-semialdehyde + H2O + NAD+ -> L-glutamate(1-) + 2 H+ + NADH | cytosol | 1.2.1.88, 1.5.1.12 | 6666666.58861.peg.3920 | -

Genes: 6666666.58861.peg.1093, 6666666.58861.peg.2319, 6666666.58861.peg.505, 6666666.58861.peg.3726, 6666666.58861.peg.3754, 6666666.58861.peg.506, 6666666.58861.peg.1060, 6666666.58861.peg.555, 6666666.58861.peg.3920